Pathway: O-Antigen nucleotide sugar biosynthesis - Escherichia coli K-12 MDS42
KEGG pathway ecok00541
Organism: Escherichia coli K-12 MDS42 (Prokaryotes > Bacteria > Enterobacteria > Escherichia)
Genes are placed on KEGG's reference pathway by orthology. The organism may not use every step.
Class: Metabolism > Glycan biosynthesis and metabolism

[Und-P-alpha-L-Ara4N biosynthesis, UDP-Glc => UDP-L-Ara4FN => Und-P-alpha-L-Ara4N (module M00761, complete in this genome)]
1) UDP-glucose => UDP-glucuronate. UDP-glucose + H2O + 2 NAD+ <=> UDP-glucuronate + 2 NADH + 2 H+ (R00286, EC 1.1.1.22). Catalysed by UDPglucose 6-dehydrogenase: ugd (ECMDS42_1642).
2) UDP-glucuronate => UDP-L-Ara4O. UDP-glucuronate + NAD+ <=> UDP-L-Ara4O + CO2 + NADH + H+ (R07658, EC 1.1.1.305). Catalysed by UDP-4-amino-4-deoxy-L-arabinose formyltransferase / UDP-glucuronic acid dehydrogenase (UDP-4-keto-hexauronic acid decarboxylating): yfbG (ECMDS42_1825).
3) UDP-L-Ara4O => UDP-L-Ara4N. UDP-L-Ara4O + L-Glutamate <=> UDP-L-Ara4N + 2-Oxoglutarate (R07659, EC 2.6.1.87). Catalysed by UDP-4-amino-4-deoxy-L-arabinose-oxoglutarate aminotransferase: yfbE (ECMDS42_1823).
4) UDP-L-Ara4N => UDP-L-Ara4FN. 10-Formyltetrahydrofolate + UDP-L-Ara4N <=> Tetrahydrofolate + UDP-L-Ara4FN (R07660, EC 2.1.2.13). Catalysed by UDP-4-amino-4-deoxy-L-arabinose formyltransferase / UDP-glucuronic acid dehydrogenase (UDP-4-keto-hexauronic acid decarboxylating): yfbG.
5) UDP-L-Ara4FN => Undecaprenyl phosphate alpha-L-Ara4FN. UDP-L-Ara4FN + di-trans,poly-cis-Undecaprenyl phosphate <=> Undecaprenyl phosphate alpha-L-Ara4FN + UDP (R07661, EC 2.4.2.53). Catalysed by undecaprenyl-phosphate 4-deoxy-4-formamido-L-arabinose transferase: yfbF (ECMDS42_1824).
6) Undecaprenyl phosphate alpha-L-Ara4FN => Undecaprenyl phosphate alpha-L-Ara4N. Undecaprenyl phosphate alpha-L-Ara4FN + H2O <=> Undecaprenyl phosphate alpha-L-Ara4N + Formate (R07662, EC 3.5.1.-). Catalysed by undecaprenyl phosphate-alpha-L-ara4FN deformylase: yfbH (ECMDS42_1826).

[ADP-LDmanHep biosynthesis, sedoheptulose-7P => ADP-LDmanHep (module M00064, complete in this genome)]
1) Sedoheptulose 7-phosphate <=> D-glycero-beta-D-manno-Heptose 7-phosphate (R05645, EC 5.3.1.28). Catalysed by D-sedoheptulose 7-phosphate isomerase: lpcA (ECMDS42_0211).
2) D-glycero-beta-D-manno-Heptose 7-phosphate => D-glycero-beta-D-manno-Heptose 1,7-bisphosphate. ATP + D-glycero-beta-D-manno-Heptose 7-phosphate <=> ADP + D-glycero-beta-D-manno-Heptose 1,7-bisphosphate (R05646, EC 2.7.1.167). Catalysed by D-beta-D-heptose 7-phosphate kinase / D-beta-D-heptose 1-phosphate adenosyltransferase: rfaE (ECMDS42_2521).
3) D-glycero-beta-D-manno-Heptose 1,7-bisphosphate => D-glycero-beta-D-manno-Heptose 1-phosphate. D-glycero-beta-D-manno-Heptose 1,7-bisphosphate + H2O <=> D-glycero-beta-D-manno-Heptose 1-phosphate + Orthophosphate (R05647, EC 3.1.3.82). Catalysed by D-glycero-D-manno-heptose 1,7-bisphosphate phosphatase: gmhB (ECMDS42_0188).
4) D-glycero-beta-D-manno-Heptose 1-phosphate => ADP-D-glycero-beta-D-manno-heptose. ATP + D-glycero-beta-D-manno-Heptose 1-phosphate <=> Diphosphate + ADP-D-glycero-beta-D-manno-heptose (R05644, EC 2.7.7.70). Catalysed by D-beta-D-heptose 7-phosphate kinase / D-beta-D-heptose 1-phosphate adenosyltransferase: rfaE.
5) ADP-D-glycero-beta-D-manno-heptose <=> ADP-L-glycero-beta-D-manno-heptose (R05176, EC 5.1.3.20). Catalysed by ADP-L-glycero-D-manno-heptose 6-epimerase: rfaD (ECMDS42_3053).

[CMP-KDO biosynthesis, ribulose-5P => CMP-KDO (module M00063, complete in this genome)]
1) D-Ribulose 5-phosphate <=> D-Arabinose 5-phosphate. D-Arabinose 5-phosphate <=> D-Ribulose 5-phosphate (R01530, EC 5.3.1.13). Catalysed by arabinose-5-phosphate isomerase: kdsD (ECMDS42_2665).
2) D-Arabinose 5-phosphate => 3-Deoxy-D-manno-octulosonate 8-phosphate. 3-Deoxy-D-manno-octulosonate 8-phosphate + Orthophosphate <=> Phosphoenolpyruvate + D-Arabinose 5-phosphate + H2O (R03254, EC 2.5.1.55). Catalysed by 2-dehydro-3-deoxyphosphooctonate aldolase (KDO 8-P synthase): kdsA (ECMDS42_1002).
3) 3-Deoxy-D-manno-octulosonate 8-phosphate => 3-Deoxy-D-manno-octulosonate. 3-Deoxy-D-manno-octulosonate 8-phosphate + H2O <=> 3-Deoxy-D-manno-octulosonate + Orthophosphate (R03350, EC 3.1.3.45). Catalysed by 3-deoxy-D-manno-octulosonate 8-phosphate phosphatase (KDO 8-P phosphatase): kdsC (ECMDS42_2666).
4) 3-Deoxy-D-manno-octulosonate => CMP-3-deoxy-D-manno-octulosonate. CTP + 3-Deoxy-D-manno-octulosonate <=> Diphosphate + CMP-3-deoxy-D-manno-octulosonate (R03351, EC 2.7.7.38). Catalysed by 3-deoxy-manno-octulosonate cytidylyltransferase (CMP-KDO synthetase): kdsB (ECMDS42_0770).

[dTDP-D-Fuc4NAc biosynthesis, Glc-1P => dTDP-D-Fuc4NAc (module M01025, complete in this genome)]
1) D-Glucose 1-phosphate => dTDP-glucose. dTTP + D-Glucose 1-phosphate <=> Diphosphate + dTDP-glucose (R02328, EC 2.7.7.24). Catalysed by glucose-1-phosphate thymidylyltransferase: rffH (ECMDS42_3227).
2) dTDP-glucose => dTDP-4-oxo-6-deoxy-D-glucose. dTDP-glucose <=> dTDP-4-oxo-6-deoxy-D-glucose + H2O (R06513, EC 4.2.1.46). Catalysed by dTDP-glucose 4,6-dehydratase: rffG (ECMDS42_3226).
3) dTDP-4-oxo-6-deoxy-D-glucose => dTDP-4-amino-4,6-dideoxy-D-galactose. dTDP-4-amino-4,6-dideoxy-D-galactose + 2-Oxoglutarate <=> dTDP-4-oxo-6-deoxy-D-glucose + L-Glutamate (R04438, EC 2.6.1.59). Catalysed by dTDP-4-amino-4,6-dideoxygalactose transaminase: rffA (ECMDS42_3229).
4) dTDP-4-amino-4,6-dideoxy-D-galactose => dTDP-4-acetamido-4,6-dideoxy-alpha-D-galactose. Acetyl-CoA + dTDP-4-amino-4,6-dideoxy-D-galactose <=> CoA + dTDP-4-acetamido-4,6-dideoxy-alpha-D-galactose (R10142, EC 2.3.1.210). Catalysed by dTDP-4-amino-4,6-dideoxy-D-galactose acyltransferase: rffC (ECMDS42_3228).

[UDP-ManNAcA biosynthesis, UDP-GlcNAc => UDP-ManNAcA (module M01014, complete in this genome)]
1) UDP-N-acetyl-alpha-D-glucosamine <=> UDP-N-acetyl-D-mannosamine (R00420, EC 5.1.3.14). Catalysed by UDP-N-acetylglucosamine 2-epimerase (non-hydrolysing): rffE (ECMDS42_3224).
2) UDP-N-acetyl-D-mannosamine => UDP-N-acetyl-D-mannosaminouronate. UDP-N-acetyl-D-mannosamine + 2 NAD+ + H2O <=> UDP-N-acetyl-D-mannosaminouronate + 2 NADH + 2 H+ (R03317, EC 1.1.1.336). Catalysed by UDP-N-acetyl-D-mannosaminuronic acid dehydrogenase: rffD (ECMDS42_3225).

[GDP-DDmanHep biosynthesis, sedoheptulose-7P => GDP-DDmanHep (module M01028, partly present)]
1) Sedoheptulose 7-phosphate <=> D-glycero-alpha-D-manno-Heptose 7-phosphate (R09769, EC 5.3.1.28). Catalysed by D-sedoheptulose 7-phosphate isomerase: lpcA.
2) D-glycero-alpha-D-manno-Heptose 7-phosphate => D-glycero-alpha-D-manno-Heptose 1,7-bisphosphate. Reaction R09770. No gene is listed for this step.
3) D-glycero-alpha-D-manno-Heptose 1,7-bisphosphate => D-glycero-alpha-D-manno-Heptose 1-phosphate. D-glycero-alpha-D-manno-Heptose 1,7-bisphosphate + H2O <=> D-glycero-alpha-D-manno-Heptose 1-phosphate + Orthophosphate (R09771, EC 3.1.3.83). Catalysed by D-glycero-D-manno-heptose 1,7-bisphosphate phosphatase: gmhB.
4) D-glycero-alpha-D-manno-Heptose 1-phosphate => GDP-D-glycero-alpha-D-manno-heptose. Reaction R09772. No gene is listed for this step.

[Further reactions]
* N-Acetyl-D-mannosamine => N-Acetyl-D-mannosamine 6-phosphate. ATP + N-Acetyl-D-mannosamine <=> ADP + N-Acetyl-D-mannosamine 6-phosphate (R02705, EC 2.7.1.60). Catalysed by N-acylmannosamine kinase: nanK (ECMDS42_2686).
* N-Acetylneuraminate => N-Acetyl-D-mannosamine. N-Acetylneuraminate <=> N-Acetyl-D-mannosamine + Pyruvate (R01811, EC 4.1.3.3). Catalysed by N-acetylneuraminate lyase: nanA (ECMDS42_2689).
* D-Glucose 1-phosphate <=> UDP-glucose. UTP + D-Glucose 1-phosphate <=> Diphosphate + UDP-glucose (R00289, EC 2.7.7.9). Catalysed by UTP--glucose-1-phosphate uridylyltransferase: galU (ECMDS42_1030).
* N-Acetyl-alpha-D-glucosamine 1-phosphate => UDP-N-acetyl-alpha-D-glucosamine. UTP + N-Acetyl-alpha-D-glucosamine 1-phosphate <=> Diphosphate + UDP-N-acetyl-alpha-D-glucosamine (R00416, EC 2.7.7.23). Catalysed by bifunctional UDP-N-acetylglucosamine pyrophosphorylase / glucosamine-1-phosphate N-acetyltransferase: glmU (ECMDS42_3167).

[Modules complete in this genome]
* CMP-KDO biosynthesis, ribulose-5P => CMP-KDO (M00063)
* ADP-LDmanHep biosynthesis, sedoheptulose-7P => ADP-LDmanHep (M00064)
* Und-P-alpha-L-Ara4N biosynthesis, UDP-Glc => UDP-L-Ara4FN => Und-P-alpha-L-Ara4N (M00761)
* UDP-ManNAcA biosynthesis, UDP-GlcNAc => UDP-ManNAcA (M01014)
* dTDP-D-Fuc4NAc biosynthesis, Glc-1P => dTDP-D-Fuc4NAc (M01025)
